Riboflavin metabolism in Arcanobacterium haemolyticum (strain ATCC 9345 / DSM 20595 / NBRC 15585 / NCTC 8452 / 11018)
Subsystem of Path2Models BMID000000141523, a genome-scale metabolic model of Arcanobacterium haemolyticum (strain ATCC 9345 / DSM 20595 / NBRC 15585 / NCTC 8452 / 11018). It holds 4 reactions and 3 genes.
The model assigns no subsystems; reactions are grouped by the KEGG pathway of their KEGG reaction, so a group may be only a fragment of its pathway. Arrows are two-way because the pipeline did not curate directions.

- H(+) + ATP + flavin mononucleotide <=> diphosphate(3-) + FAD in the intracellular. ATP:FMN adenylyltransferase (EC 2.7.7.2), encoded by Arch_0626.
- H(+) + flavin mononucleotide + ADP <=> riboflavin + ATP in the intracellular. ATP:riboflavin 5'-phosphotransferase (EC 2.7.1.26), encoded by Arch_0626.
- H(+) + CDP + flavin mononucleotide <=> riboflavin + CTP(3-) in the intracellular. CTP:riboflavin 5'-phosphotransferase (EC 2.7.1.161), encoded by Arch_0626.
- 2 H(+) + flavin mononucleotide + NADPH <=> FMNH2 + NADP(+) in the intracellular. FMNH2:NADP+ oxidoreductase (EC 1.5.1.-, 1.5.1.29, 1.5.1.38, 1.5.1.39), encoded by MetaCyc_GI54_392_MONOMER or MetaCyc_GI54_1512_MONOMER.